One subsystem of AGORA2 Escherichia coli p0305293 9, a genome-scale metabolic model of Escherichia coli p0305293 9, version 2.01: 5 reactions and 3 genes.

- ATP + H+ + Propionate => Propinol adenylate + Diphosphate in the cytosol. Propanoate:CoA ligase (AMP-forming) irreversible, encoded by ECP03052939_RS21540.
- Propinol adenylate + CoA <=> AMP + H+ + Propanoyl-CoA in the cytosol. Propinol Adenylate:Coa Ligase (AMP-Forming) Ec:6.2.1.17 Ec:6.2.1.1, encoded by ECP03052939_RS21540.
- ATP + D-glycerate => 3-Phospho-D-glycerate + ADP + H+ in the cytosol. ATP:(R)-Glycerate 3-Phosphotransferase Ec:2.7.1.31, encoded by ECP03052939_RS02535.
- Isocitrate + NADP+ <=> oxalatosuccinate(3-) + H+ + NADPH in the cytosol. Isocitrate:NADP+ Oxidoreductase (Decarboxylating) Ec:1.1.1.42, encoded by ECP03052939_RS06280.
- oxalatosuccinate(3-) + H+ => 2-Oxoglutarate + CO2 in the cytosol. Oxalosuccinate:NADP+ Oxidoreductase (Decarboxylating) Ec:1.1.1.42, encoded by ECP03052939_RS06280.

Subsystem: Unassigned